Arginine and proline metabolism in Phascolarctobacterium succinatutens YIT 12067
Subsystem of Phascolarctobacterium succinatutens YIT 12067 (petemeng/metagenomics-best-practices), a genome-scale metabolic model of Phascolarctobacterium succinatutens YIT 12067. It holds 22 reactions and 25 genes.
The model file names no subsystems; reactions are grouped by the subsystem or pathway that their identifiers have in BiGG, VMH, KEGG or MetaCyc, so a group may be only a fragment of its pathway.

1. acetylornithine transaminase, EC 2.6.1.11
   N(2)-acetyl-L-ornithine + 2-Oxoglutarate <=> 2-acetamido-5-oxopentanoate + L-glutamate  (cytosol)
   Genes: 626939.3.606_7.peg

2. N-acetyl-g-glutamyl-phosphate reductase, EC 1.2.1.38
   2-acetamido-5-oxopentanoate + NADP+ + phosphate <=> N-acetyl-L-gamma-glutamyl phosphate(3-) + H+ + NADPH  (cytosol)
   Genes: 626939.3.604_5.peg

3. N-acetylglutamate synthase, EC 2.3.1.1
   Acetyl-CoA + L-glutamate => N-acetyl-L-glutamate(2-) + CoA + H+  (cytosol)
   Genes: 626939.3.1355_1.peg or 626939.3.605_19_1.peg or 626939.3.605_19_1.peg

4. acetylglutamate kinase, EC 2.7.2.8
   N-acetyl-L-glutamate(2-) + ATP => N-acetyl-L-gamma-glutamyl phosphate(3-) + ADP  (cytosol)
   Genes: 626939.3.605_19_1.peg

5. glutamate 5-kinase, EC 2.7.2.11
   ATP + L-glutamate => ADP + L-Glutamate 5-phosphate  (cytosol)
   Genes: 626939.3.868.peg

6. Glutamate-5-semialdehyde dehydrogenase, reversible, EC 1.2.1.41
   L-Glutamate 5-phosphate + H+ + NADPH <=> L-Glutamate 5-semialdehyde + NADP+ + phosphate  (cytosol)
   Genes: 626939.3.867.peg

7. L-Glutamate 5-Semialdehyde Dehydratase (Spontaneous)
   L-Glutamate 5-semialdehyde => 1-Pyrroline-5-carboxylate + H2O + H+  (cytosol)

8. L-ProlineNADP+ 5-oxidoreductase, EC 1.5.1.2
   NADP+ + L-proline <=> 1-Pyrroline-5-carboxylate + 2 H+ + NADPH  (cytosol)
   Genes: 626939.3.peg.62

9. Carbamoyl-Phosphate Synthase (Glutamine-Hydrolysing), EC 6.3.5.5
   2 ATP + L-glutamine + H2O + Bicarbonate => 2 ADP + Carbamoyl phosphate + L-glutamate + 2 H+ + phosphate  (cytosol)
   Genes: 626939.3.295_1.peg or 626939.3.296_4.peg

10. N-acetylornithine carbamoyltransferase, EC 2.1.3.9
   N(2)-acetyl-L-ornithine + Carbamoyl phosphate => N-Acetyl-L-citrulline + phosphate  (cytosol)
   Genes: 626939.3.peg.602

11. ornithine carbamoyltransferase, EC 2.1.3.3
   Carbamoyl phosphate + Ornithine <=> L-citrulline + H+ + phosphate  (cytosol)
   Genes: 626939.3.602_21.peg

12. Argininosuccinate Synthase, EC 6.3.4.5
   L-aspartate + ATP + L-citrulline => AMP + N(omega)-(L-Arginino)succinate + H+ + Diphosphate  (cytosol)
   Genes: 626939.3.601_23.peg

13. Argininosuccinate Lyase, EC 4.3.2.1
   N(omega)-(L-Arginino)succinate <=> L-arginine + Fumarate  (cytosol)
   Genes: 626939.3.1434_25.peg or 626939.3.600_26.peg

14. arginine decarboxylase, EC 4.1.1.19
   L-arginine + H+ => agmatinium(2+) + CO2  (cytosol)
   Genes: 626939.3.peg.1351 or 626939.3.peg.14 or 626939.3.peg.459

15. Agmantine deiminase, EC 3.5.3.12
   agmatinium(2+) + H2O => N-Carbamoylputrescine + Ammonium  (cytosol)
   Genes: 626939.3.peg.463

16. N-Carbamoylputrescine amidase, EC 3.5.1.53
   H2O + 2 H+ + N-Carbamoylputrescine => CO2 + Ammonium + Putrescine  (cytosol)
   Genes: 626939.3.peg.464

17. Spermidine Synthase, EC 2.5.1.16
   S-Adenosylmethioninamine + Putrescine => 5-Methylthioadenosine + H+ + Spermidine  (cytosol)
   Genes: 626939.3.peg.460

18. 5-Methylthioadenosine Phosphorylase, EC 2.4.2.28
   5-Methylthioadenosine + phosphate => 5-Methylthio-5-deoxy-D-ribose 1-phosphate + Adenine  (cytosol)
   Genes: 626939.3.peg.650

19. 5-Methylthioribose-1-Phosphate Isomerase, EC 5.3.1.23
   5-Methylthio-5-deoxy-D-ribose 1-phosphate <=> 5-Methylthio-5-deoxy-D-ribulose 1-phosphate  (cytosol)
   Genes: 626939.3.peg.651

20. L-Erythro-4-Hydroxyglutamate:2-Oxoglutarate Aminotransferase, EC 2.6.1.1
   2-Oxoglutarate + erythro-4-hydroxy-L-glutamate(1-) => 4-hydroxy-2-oxoglutarate(2-) + L-glutamate  (cytosol)
   Genes: 626939.3.peg.1268 or 626939.3.peg.1744 or 626939.3.peg.782

21. Ornithine Decarboxylase, EC 4.1.1.17
   H+ + Ornithine => CO2 + Putrescine  (cytosol)
   Genes: 626939.3.peg.1351 or 626939.3.peg.14

22. L-ProlineNAD+ 5-Oxidoreductase, EC 1.5.1.2, 1.5.99.8
   NAD+ + L-proline => 1-Pyrroline-5-carboxylate + 2 H+ + NADH  (cytosol)
   Genes: 626939.3.peg.62

Genes: 626939.3.605_19_1.peg, 626939.3.1355_1.peg, 626939.3.peg.602, 626939.3.606_7.peg, 626939.3.peg.463, 626939.3.604_5.peg, 626939.3.peg.1351, 626939.3.peg.14, 626939.3.peg.459, 626939.3.1434_25.peg, 626939.3.600_26.peg, 626939.3.601_23.peg, 626939.3.295_1.peg, 626939.3.296_4.peg, 626939.3.peg.1268, 626939.3.peg.1744, 626939.3.peg.782, 626939.3.867.peg, 626939.3.868.peg, 626939.3.peg.650, 626939.3.peg.651, 626939.3.peg.464, 626939.3.602_21.peg, 626939.3.peg.62, 626939.3.peg.460